One subsystem of 777.26 (emmamglass/PATHGENN), a genome-scale metabolic model of Coxiella burnetii: 18 reactions and 18 genes.
The model file names no subsystems; reactions are grouped by the subsystem or pathway that their identifiers have in BiGG, VMH, KEGG or MetaCyc, so a group may be only a fragment of its pathway.
Identifiers like cbs:COXBURSA331_A0957 are KEGG genes, often of other species, which seem to stand in for this genome's matching genes.

1. Dahpsyn-Rxn.N, EC 2.5.1.54, 4.1.2.15
   H2O + Phosphoenolpyruvate + D-Erythrose4-phosphate → DAHP + Phosphate  (cytosol)
   Genes: cbs:COXBURSA331_A0957

2. 3-Dehydroquinate-Synthase-Rxn.D, EC 4.2.3.4
   DAHP → 5-Dehydroquinate + Phosphate  (cytosol)
   Genes: cbu:CBU_1893

3. 3-DEHYDROQUINATE-DEHYDRATASE-RXN, EC 4.2.1.10
   5-Dehydroquinate ⇌ 3-Dehydroshikimate + H2O  (cytosol)
   Genes: cbu:CBU_2075

4. Shikimate 5-Dehydrogenase, EC 1.1.1.25, 1.1.1.282
   NADP + Shikimate ⇌ NADPH + H+ + 3-Dehydroshikimate  (cytosol)
   Genes: cbu:CBU_0010

5. L-Arogenate hydro-lyase (decarboxylating), EC 4.2.1.51, 4.2.1.91
   Pretyrosine + H+ → H2O + CO2 + L-Phenylalanine  (cytosol)
   Genes: nba:CUN60_07300 or bub:BW23_1601

6. ATP:shikimate 3-phosphotransferase, EC 2.7.1.71
   Shikimate + ATP ⇌ ADP + H+ + 3-phosphoshikimate  (cytosol)
   Genes: cbu:CBU_1892 or llo:LLO_1636

7. 3-Phosphoshikimate 1-Carboxyvinyltransferase, EC 2.5.1.19
   Phosphoenolpyruvate + 3-phosphoshikimate → Phosphate + 5-O--1-Carboxyvinyl-3-phosphoshikimate  (cytosol)
   Genes: cbu:CBU_0526

8. Chorismate Synthase, EC 4.2.3.5
   5-O--1-Carboxyvinyl-3-phosphoshikimate → Chorismate + Phosphate  (cytosol)
   Genes: cbu:CBU_0874

9. ANS, EC 4.1.3.27
   L-Glutamine + Chorismate → Pyruvate + L-Glutamate + H+ + Anthranilate  (cytosol)
   Genes: mbg:BN140_1507 or cbu:CBU_1152

10. ANPRT, EC 2.4.2.18
   Anthranilate + PRPP → N-5-phosphoribosyl-anthranilate + PPi + H+  (cytosol)
   Genes: daa:AKL17_1428 or sng:SNE_A10180

11. Pra Isomerase, EC 5.3.1.24
   N-5-phosphoribosyl-anthranilate ⇌ 1-(2-carboxyphenylamino)-1-deoxyribulose 5-phosphate  (cytosol)
   Genes: cbu:CBU_1155

12. 1-(2-Carboxyphenylamino)-1-deoxy-D-ribulose-5-phosphate, EC 4.1.1.48
   1-(2-carboxyphenylamino)-1-deoxyribulose 5-phosphate + H+ → H2O + CO2 + Indoleglycerol phosphate  (cytosol)
   Genes: cbu:CBU_1154

13. (1S,2R)-1-C-(Indol-3-Yl)Glycerol 3-Phosphate D-Glyceraldehyde-3-Phosphate-Lyase, EC 4.1.2.8, 4.2.1.20
   Indoleglycerol phosphate ⇌ indol + Glyceraldehyde3-phosphate  (cytosol)
   Genes: cbu:CBU_1156

14. L-Serine hydro-lyase (adding indoleglycerol-phosphate), EC 4.2.1.122, 4.2.1.20
   L-Serine + indol → L-Tryptophan + H2O  (cytosol)
   Genes: cbu:CBU_1156

15. Chorismate Pyruvate-Lyase (Amino-Accepting; Anthranilate-Forming), EC 4.1.3.27
   NH3 + Chorismate → H2O + Pyruvate + H+ + Anthranilate  (cytosol)
   Genes: mbg:BN140_1507 or cbu:CBU_1152

16. Chorismate pyruvatemutase, EC 5.4.99.5
   Chorismate → Prephenate  (cytosol)

17. Prephenate Dehydratase, EC 4.2.1.51, 4.2.1.91
   Prephenate + H+ → H2O + CO2 + Phenylpyruvate  (cytosol)
   Genes: nba:CUN60_07300 or bub:BW23_1601

18. Prephenate Dehydrogenase, EC 1.3.1.12
   NAD + Prephenate → NADH + CO2 + p-hydroxyphenylpyruvate  (cytosol)
   Genes: oah:DR92_4314

Subsystem: Phenylalanine, tyrosine and tryptophan biosynthesis